One subsystem of I49 (AGStecher/OMM12-Resource), a genome-scale metabolic model of Limosilactobacillus reuteri: 3 reactions and 8 genes.

1. ATP phosphohydrolase (protein-secreting), EC 7.1.2.2, 3.6.3.14
   H2O + ATP -> Phosphate + H+ + ADP  (cytosol)
   Genes: (QQR15128_1 and QQR15130_1) or QQR14170_1

2. phosphate-transporting ATPase, EC 7.3.2.1, 3.6.3.27
   H2O [cytosol] + ATP [cytosol] + Phosphate [extracellular space] -> 2 Phosphate [cytosol] + H+ [cytosol] + ADP [cytosol]
   Genes: QQR14096_1 or QQR14170_1 or QQR15217_1

3. ATP phosphohydrolase (ferric-ion-transporting), EC 3.6.3.30, 7.2.2.e
   H2O [cytosol] + ATP [cytosol] + fe3 [extracellular space] -> Phosphate [cytosol] + H+ [cytosol] + ADP [cytosol] + fe3 [cytosol]
   Genes: QQR15173_1 or QQR15566_1 or QQR15637_1

Genes: QQR15128_1, QQR15130_1, QQR14170_1, QQR14096_1, QQR15217_1, QQR15173_1, QQR15566_1, QQR15637_1

Subsystem: arsenate detoxification I